Triacylglycerol Degradation TG(22:1(13Z)/16:0/20:1(11Z)) (SMP0014061, PW014925)

Organism: Arabidopsis thaliana
Category: Metabolite Pathway / Metabolic

Summary
In higher plants, the primary seed storage reserve is triacylglycerol rather than carbohydrates. Thus, triacylglycerol degradation is an important pathway from which plants obtain energy for growth. First, triacylglycerol lipase, an enzyme localized to the oil body (storage vacuole) membrane, catalyzes the conversion of a triglyceride into a 1,2-diglyceride. Second, the predicted enzyme diglyceride lipase (coloured orange in the image) is theorized to catalyze the conversion of a 1,2-diglyceride iinto a 2-acylglycerol. Third, a 2-acylglycerol is spontaneously converted into a 1-monoglyceride. Fourth, acylhydrolase catalyzes the conversion of a 1-monoglyceride into glycerol. Fifth, glycerol kinase catalyzes the conversion of glycerol into glycerol 3-phosphate. Sixth, glycerol-3-phosphate dehydrogenase (coloured dark green in the image), localized to the mitochondrial inner membrane, catalyzes the conversion of glycerol 3-phosphate into glycerone phosphate.

Reactions
1. Water + TG(22:1(13Z)/16:0/20:1(11Z)) => Hydrogen Ion + DG(22:1(13Z)/16:0/0:0) + 11Z-Eicosenoic acid; enzyme: triacylglycerol lipase (SDP1); EC 3.1.1.3
2. Water + DG(22:1(13Z)/16:0/0:0) => Hydrogen Ion + MG(0:0/16:0/0:0) + Erucic acid; enzyme: diglyceride lipase (?); EC 3.1.1.34/3.1.1.79
3. MG(0:0/16:0/0:0) => MG(16:0/0:0/0:0); spontaneous
4. Water + MG(16:0/0:0/0:0) => Glycerol + Palmitic acid + Hydrogen Ion; enzyme: acylhydrolase (DSEL); EC 3.1.1.23
5. Glycerol + Adenosine triphosphate <=> Adenosine diphosphate + Hydrogen Ion + Glycerol 3-phosphate; enzyme: glycerol kinase (NHO1); EC 2.7.1.30
6. Transport: Glycerol 3-phosphate [Cytosol] => Glycerol 3-phosphate [Mitochondrial Inner Membrane]; transporter: glycerol 3-phosphate transporter (?)
7. Glycerol 3-phosphate + an electron-transfer quinone => Glycerone phosphate + electron-transfer quinol; enzyme: glycerol-3-phosphate dehydrogenase (SDP6); EC 1.1.5.3

Linked pathways
diacylglycerol and triacylglycerol biosynthesis via TG(22:1(13Z)/16:0/20:1(11Z))

Proteins
glycerol kinase (NHO1, Q9M8L4); acylhydrolase (DSEL, O49523); glycerol 3-phosphate transporter (?, Z0Z000); glycerol-3-phosphate dehydrogenase (SDP6, Q9SS48); diglyceride lipase (?, Z0Z000); triacylglycerol lipase (SDP1, Q9LZA6)

Metabolites
11Z-Eicosenoic acid; Adenosine diphosphate; Adenosine triphosphate; DG(22:1(13Z)/16:0/0:0); Erucic acid; Glycerol; Glycerol 3-phosphate; Glycerone phosphate; Hydrogen Ion; MG(0:0/16:0/0:0); MG(16:0/0:0/0:0); Palmitic acid; TG(22:1(13Z)/16:0/20:1(11Z)); Water; an electron-transfer quinone; electron-transfer quinol

References
PMID 22303259, PMID 21477884, PMID 14756771, PMID 12586344, PMID 11130712, PMID 27862469, PMID 11130713